Mada106 (Talon-Jost/SynCom): glycogen degradation I
Organism: an organism or community that the file does not name
24 reactions and 10 genes.

1. sucrose glucohydrolase (rxn00575_c0), EC 3.2.1.20
   H2O + Sucrose -> D-Glucose + D-Fructose  (cytosol)
   Genes: gnl_DSMZ_unitig_0_quiver_consensus_1512483_1513994 or gnl_DSMZ_unitig_0_quiver_consensus_2127741_2129282

2. ATP:D-glucose 6-phosphotransferase (rxn00216_c0), EC 2.7.1.1, 2.7.1.2
   D-Glucose + ATP -> H+ + ADP + D-glucose-6-phosphate  (cytosol)
   Genes: gnl_DSMZ_unitig_0_quiver_consensus_1349361_1350293 or gnl_DSMZ_unitig_0_quiver_consensus_1350302_1351264 or gnl_DSMZ_unitig_0_quiver_consensus_1507176_1506424 or gnl_DSMZ_unitig_0_quiver_consensus_1870085_1870753

3. alpha-D-Glucose 1-phosphate 1,6-phosphomutase (rxn00704_c0), EC 5.4.2.2, 2.7.5.1
   Glucose-1-phosphate <-> D-glucose-6-phosphate  (cytosol)
   Genes: gnl_DSMZ_unitig_0_quiver_consensus_2275765_2274350 or gnl_DSMZ_unitig_0_quiver_consensus_2343976_2345406

4. Amylomaltase (maltotriose) (rxn08126_c0), EC 2.4.1.25, 2.4.1.3
   Maltose + Amylotriose <-> D-Glucose + Maltotetraose  (cytosol)
   Genes: gnl_DSMZ_unitig_0_quiver_consensus_641648_643732

5. Amylomaltase (maltotetraose) (rxn08127_c0), EC 2.4.1.25, 2.4.1.3
   Maltose + Maltotetraose <-> D-Glucose + Maltopentaose  (cytosol)
   Genes: gnl_DSMZ_unitig_0_quiver_consensus_641648_643732

6. Amylomaltase (maltopentaose) (rxn08128_c0), EC 2.4.1.25, 2.4.1.3
   Maltose + Maltopentaose <-> D-Glucose + Maltohexaose  (cytosol)
   Genes: gnl_DSMZ_unitig_0_quiver_consensus_641648_643732

7. Amylomaltase (maltohexaose) (rxn08129_c0), EC 2.4.1.25, 2.4.1.3
   Maltose + Maltohexaose <-> D-Glucose + Maltoheptaose  (cytosol)
   Genes: gnl_DSMZ_unitig_0_quiver_consensus_641648_643732

8. D-Ribose 1,5-phosphomutase (rxn00778_c0), EC 5.4.2.2, 2.7.5.1
   Ribose 1-phosphate <-> ribose-5-phosphate  (cytosol)
   Genes: gnl_DSMZ_unitig_0_quiver_consensus_2275765_2274350 or gnl_DSMZ_unitig_0_quiver_consensus_2343976_2345406

9. alpha-D-Hexose 1-phosphate 1,6-phosphomutase (rxn02379_c0), EC 5.4.2.2, 2.7.5.1
   alpha-D-Hexose 1-phosphate <-> alpha-D-Hexose 6-phosphate  (cytosol)
   Genes: gnl_DSMZ_unitig_0_quiver_consensus_2275765_2274350 or gnl_DSMZ_unitig_0_quiver_consensus_2343976_2345406

10. Maltodextrin glucosidase (maltotriose) (rxn05746_c0), EC 3.2.1.20
   H2O + Amylotriose -> D-Glucose + Maltose  (cytosol)
   Genes: gnl_DSMZ_unitig_0_quiver_consensus_1512483_1513994 or gnl_DSMZ_unitig_0_quiver_consensus_2127741_2129282

11. maltose glucohydrolase (rxn00022_c0), EC 3.2.1.20
   H2O + Maltose -> 2 D-Glucose  (cytosol)
   Genes: gnl_DSMZ_unitig_0_quiver_consensus_1512483_1513994 or gnl_DSMZ_unitig_0_quiver_consensus_2127741_2129282

12. 1,4-alpha-D-Glucan:orthophosphate alpha-D-glucosyltransferase (rxn06096_c0), EC 2.4.1.1
   Phosphate + Starch -> Glucose-1-phosphate + Amylose  (cytosol)
   Genes: gnl_DSMZ_unitig_0_quiver_consensus_869821_871905

13. glycogen phosphorylase (rxn10363_c0), EC 2.4.1.1
   Phosphate + branching glycogen <-> Glucose-1-phosphate + glycogen(n-1)branch  (cytosol)
   Genes: gnl_DSMZ_unitig_0_quiver_consensus_869821_871905

14. alpha-D-glucose 1,6-phosphomutase (rxn12204_c0), EC 5.4.2.2, 2.7.5.1
   Glucose-1-phosphate <-> beta-D-Glucose 6-phosphate  (cytosol)
   Genes: gnl_DSMZ_unitig_0_quiver_consensus_2275765_2274350 or gnl_DSMZ_unitig_0_quiver_consensus_2343976_2345406

15. Maltodextrin glucosidase (dextrin) (rxn09989_c0), EC 3.2.1.20
   5 H2O + Dextrin -> 6 D-Glucose  (cytosol)
   Genes: gnl_DSMZ_unitig_0_quiver_consensus_1512483_1513994 or gnl_DSMZ_unitig_0_quiver_consensus_2127741_2129282

16. maltose glucohydrolase (rxn15010_c0), EC 3.2.1.20
   H2O + alpha-Maltose -> 2 ALPHA-D-GLUCOSE  (cytosol)
   Genes: gnl_DSMZ_unitig_0_quiver_consensus_1512483_1513994 or gnl_DSMZ_unitig_0_quiver_consensus_2127741_2129282

17. ATP:alpha-D-glucose 6-phosphotransferase (rxn15249_c0), EC 2.7.1.1, 2.7.1.2
   ATP + ALPHA-D-GLUCOSE -> H+ + ADP + 6-O-phosphonato-alpha-D-glucopyranose  (cytosol)
   Genes: gnl_DSMZ_unitig_0_quiver_consensus_1349361_1350293 or gnl_DSMZ_unitig_0_quiver_consensus_1350302_1351264 or gnl_DSMZ_unitig_0_quiver_consensus_1507176_1506424 or gnl_DSMZ_unitig_0_quiver_consensus_1870085_1870753

18. maltose glucohydrolase (rxn15011_c0), EC 3.2.1.20
   H2O + beta-Maltose -> 2 ALPHA-D-GLUCOSE  (cytosol)
   Genes: gnl_DSMZ_unitig_0_quiver_consensus_1512483_1513994 or gnl_DSMZ_unitig_0_quiver_consensus_2127741_2129282

19. sucrose glucohydrolase (rxn15067_c0), EC 3.2.1.20
   H2O + Sucrose -> beta-D-Glucose + D-Fructose  (cytosol)
   Genes: gnl_DSMZ_unitig_0_quiver_consensus_1512483_1513994 or gnl_DSMZ_unitig_0_quiver_consensus_2127741_2129282

20. ATP:beta-D-glucose 6-phosphotransferase (rxn01169_c0), EC 2.7.1.1, 2.7.1.2
   beta-D-Glucose + ATP -> H+ + ADP + beta-D-Glucose 6-phosphate  (cytosol)
   Genes: gnl_DSMZ_unitig_0_quiver_consensus_1349361_1350293 or gnl_DSMZ_unitig_0_quiver_consensus_1350302_1351264 or gnl_DSMZ_unitig_0_quiver_consensus_1507176_1506424 or gnl_DSMZ_unitig_0_quiver_consensus_1870085_1870753

21. sucrose glucohydrolase (rxn15068_c0), EC 3.2.1.20
   H2O + Sucrose -> D-Fructose + ALPHA-D-GLUCOSE  (cytosol)
   Genes: gnl_DSMZ_unitig_0_quiver_consensus_1512483_1513994 or gnl_DSMZ_unitig_0_quiver_consensus_2127741_2129282

22. D-Ribose 1,5-phosphomutase (rxn15115_c0), EC 5.4.2.2, 2.7.5.1
   Ribose 1-phosphate <-> alpha-D-Ribose 5-phosphate  (cytosol)
   Genes: gnl_DSMZ_unitig_0_quiver_consensus_2275765_2274350 or gnl_DSMZ_unitig_0_quiver_consensus_2343976_2345406

23. R06185 (rxn15594_c0), EC 2.4.1.1
   Phosphate + Dextrin -> Glucose-1-phosphate + Amylose  (cytosol)
   Genes: gnl_DSMZ_unitig_0_quiver_consensus_869821_871905

24. maltodextrin glucosidase (rxn90024_c0), EC 3.2.1.20
   3 H2O + Maltodextrin -> 4 D-Glucose  (cytosol)
   Genes: gnl_DSMZ_unitig_0_quiver_consensus_1512483_1513994 or gnl_DSMZ_unitig_0_quiver_consensus_2127741_2129282

Genes: gnl_DSMZ_unitig_0_quiver_consensus_1512483_1513994, gnl_DSMZ_unitig_0_quiver_consensus_2127741_2129282, gnl_DSMZ_unitig_0_quiver_consensus_1349361_1350293, gnl_DSMZ_unitig_0_quiver_consensus_1350302_1351264, gnl_DSMZ_unitig_0_quiver_consensus_1507176_1506424, gnl_DSMZ_unitig_0_quiver_consensus_1870085_1870753, gnl_DSMZ_unitig_0_quiver_consensus_2275765_2274350, gnl_DSMZ_unitig_0_quiver_consensus_2343976_2345406, gnl_DSMZ_unitig_0_quiver_consensus_869821_871905, gnl_DSMZ_unitig_0_quiver_consensus_641648_643732